One subsystem of AGORA2 Escherichia coli KTE81, a genome-scale metabolic model of Escherichia coli KTE81, version 2.01: 12 reactions and 18 genes.

1. Alanine Racemase, EC 5.1.1.1
   L-alanine ⇌ D-alanine  (cytosol)
   Genes: 1182688.3.283.peg or 1182688.3.1830.peg

2. D-alanine--D-alanine ligase (EC 6.3.2.4)
   2 D-alanine + ATP → ADP + D-Alanyl-D-alanine + H+ + phosphate  (cytosol)

3. D-Amino acid dehydrogenase, EC 1.4.99.1
   D-alanine + FAD + H2O → FADH2 + Ammonium + Pyruvate  (cytosol)
   Genes: WP_001565544.1 or A1UY_RS13030

4. N-Acetyl-L-Aspartate Amidohydrolase, EC 3.5.1.15
   N-acetyl-L-aspartate(2-) + H2O → Acetate + L-aspartate  (cytosol)
   Genes: A1UY_RS10340

5. Argininosuccinate Synthase, EC 6.3.4.5
   L-aspartate + ATP + L-citrulline → AMP + N(omega)-(L-Arginino)succinate + H+ + Diphosphate  (cytosol)
   Genes: 1182688.3.3832_23.peg

6. Argininosuccinate Lyase, EC 4.3.2.1
   N(omega)-(L-Arginino)succinate ⇌ L-arginine + Fumarate  (cytosol)
   Genes: 1182688.3.1792_25.peg or 1182688.3.194_26.peg

7. Asparagine Synthase (Glutamine-Hydrolysing), EC 6.3.5.4
   L-aspartate + ATP + L-glutamine + H2O → AMP + L-asparagine + L-glutamate + H+ + Diphosphate  (cytosol)
   Genes: 1182688.3.1323_11.peg

8. L Aspartate ammonia ligase ADP forming
   L-aspartate + ATP + Ammonium ⇌ ADP + L-asparagine + H+ + phosphate  (cytosol)
   Genes: A1UY_RS04465

9. L-Asparagine Amidohydrolase / Cyanoamino Acid Metabolism / Nitrogen Metabolism Ec:3.5.1.1 Ec:3.5.1.38
   L-asparagine + H2O → L-aspartate + Ammonium  (cytosol)
   Genes: 1182688.3.2392_16.peg or 1182688.3.3608_15.peg

10. asparagine synthetase, EC 6.3.1.1
   L-aspartate + ATP + Ammonium → AMP + L-asparagine + H+ + Diphosphate  (cytosol)
   Genes: 1182688.3.4446.peg

11. L-aspartase, EC 4.3.1.1
   L-aspartate → Fumarate + Ammonium  (cytosol)
   Genes: A1UY_RS19860 or WP_000069437.1

12. Aspartate Transaminase, EC 2.6.1.1
   2-Oxoglutarate + L-aspartate ⇌ L-glutamate + Oxaloacetate  (cytosol)
   Genes: 1182688.3.1579.peg or 1182688.3.613.peg or 1182688.3.615.peg

Subsystem: Alanine and aspartate metabolism